One subsystem of KBase model GCF_001709315.1, a genome-scale metabolic model of Pantoea agglomerans: 65 reactions and 132 genes.
The model file names no subsystems; reactions are grouped by the subsystem or pathway that their identifiers have in BiGG, VMH, KEGG or MetaCyc, so a group may be only a fragment of its pathway.

1. D-galactose transport via ABC system
   H2O [cytosol] + ATP [cytosol] + Galactose [extracellular space] => ADP [cytosol] + Phosphate [cytosol] + H+ [cytosol] + Galactose [cytosol]
   Genes: BEE12_RS00725 and BEE12_RS00720 and BEE12_RS00715 and BEE12_RS20815

2. D-galactose transport in via proton symport
   H+ [extracellular space] + Galactose [extracellular space] <=> H+ [cytosol] + Galactose [cytosol]
   Genes: (BEE12_RS05650 and BEE12_RS03340) or BEE12_RS09965

3. D-xylose transport via ABC system
   H2O [cytosol] + ATP [cytosol] + Xylose [extracellular space] => ADP [cytosol] + Phosphate [cytosol] + H+ [cytosol] + Xylose [cytosol]
   Genes: BEE12_RS06870 and BEE12_RS06865 and BEE12_RS06875

4. D-xylose transport in via proton symport
   H+ [extracellular space] + Xylose [extracellular space] <=> H+ [cytosol] + Xylose [cytosol]
   Genes: BEE12_RS05650 and BEE12_RS03340

5. Cob(1)alamin transport via ABC system, EC 3.6.3.33
   H2O [cytosol] + ATP [cytosol] + Cbl [extracellular space] => ADP [cytosol] + Phosphate [cytosol] + H+ [cytosol] + Cbl [cytosol]
   Genes: BEE12_RS06080 and BEE12_RS10650 and BEE12_RS15375

6. D-glucosamine transport via PEP:Pyr PTS
   Phosphoenolpyruvate [cytosol] + GLUM [extracellular space] <=> Pyruvate [cytosol] + D-Glucosamine phosphate [cytosol]
   Genes: BEE12_RS01665

7. D-fructose transport via PEP:Pyr PTS
   Phosphoenolpyruvate [cytosol] + D-Fructose [extracellular space] <=> Pyruvate [cytosol] + D-fructose-1-phosphate [cytosol]
   Genes: BEE12_RS00800 and BEE12_RS09710 and BEE12_RS00810 and BEE12_RS01665

8. mannitol transport via PEP:Pyr PTS
   Phosphoenolpyruvate [cytosol] + D-Mannitol [extracellular space] <=> Pyruvate [cytosol] + D-mannitol-1-phosphate [cytosol]
   Genes: BEE12_RS07210 and BEE12_RS01665

9. maltose transport via PEP:Pyr PTS
   Phosphoenolpyruvate [cytosol] + Maltose [extracellular space] <=> Pyruvate [cytosol] + maltose-6-phosphate [cytosol]
   Genes: (BEE12_RS19840 and BEE12_RS23225 and BEE12_RS19370) or (BEE12_RS15950 and BEE12_RS01665 and BEE12_RS17325)

10. sucrose transport via PEP:Pyr PTS
   Phosphoenolpyruvate [cytosol] + Sucrose [extracellular space] <=> Pyruvate [cytosol] + 6-Phosphosucrose [cytosol]
   Genes: BEE12_RS23230 and BEE12_RS01665

11. Galactitol transport via PEP:Pyr PTS
   Phosphoenolpyruvate [cytosol] + Dulcose [extracellular space] <=> Pyruvate [cytosol] + Galactitol 1-phosphate [cytosol]
   Genes: BEE12_RS01665

12. N-Acetyl-D-glucosamine transport via PEP:Pyr PTS
   Phosphoenolpyruvate [cytosol] + N-Acetyl-D-glucosamine [extracellular space] <=> Pyruvate [cytosol] + N-Acetyl-D-glucosamine 6-phosphate [cytosol]
   Genes: BEE12_RS12400 and BEE12_RS01665

13. arbutin transport via PEP:Pyr PTS
   Phosphoenolpyruvate [cytosol] + Ursin [extracellular space] <=> Pyruvate [cytosol] + Arbutin-6P [cytosol]
   Genes: BEE12_RS20450 and BEE12_RS01665

14. D-sorbitol transport via PEP:Pyr PTS
   Phosphoenolpyruvate [cytosol] + Sorbitol [extracellular space] <=> Pyruvate [cytosol] + Sorbitol 6-phosphate [cytosol]
   Genes: BEE12_RS01665

15. D-mannose transport via PEP:Pyr PTS
   Phosphoenolpyruvate [cytosol] + D-Mannose [extracellular space] <=> Pyruvate [cytosol] + D-mannose-6-phosphate [cytosol]
   Genes: BEE12_RS17885 or (BEE12_RS17875 and BEE12_RS17880 and BEE12_RS01665)

16. D-glucose transport via PEP:Pyr PTS
   D-Glucose [extracellular space] + Phosphoenolpyruvate [cytosol] <=> Pyruvate [cytosol] + D-glucose-6-phosphate [cytosol]
   Genes: (BEE12_RS01670 and BEE12_RS14265) or (BEE12_RS01670 and BEE12_RS14265 and BEE12_RS01665) or (BEE12_RS15950 and BEE12_RS17325)

17. trehalose transport via PEP:Pyr PTS
   Phosphoenolpyruvate [cytosol] + TRHL [extracellular space] <=> Pyruvate [cytosol] + Trehalose 6-phosphate [cytosol]
   Genes: BEE12_RS01665

18. ATP phosphohydrolase (glycerol-3-phosphate-importing), EC 3.6.3.20, 7.6.2.j
   H2O [cytosol] + ATP [cytosol] + Glycerol-3-phosphate [extracellular space] => ADP [cytosol] + Phosphate [cytosol] + H+ [cytosol] + Glycerol-3-phosphate [cytosol]
   Genes: (BEE12_RS08445 and BEE12_RS05445) or BEE12_RS05460 or BEE12_RS05450 or BEE12_RS05455

19. Succintate transport via proton symport (3 H)
   Succinate [extracellular space] + 3 H+ [extracellular space] <=> Succinate [cytosol] + 3 H+ [cytosol]
   Genes: BEE12_RS08945

20. succinate transport via proton symport (2 H)
   Succinate [extracellular space] + 2 H+ [extracellular space] <=> Succinate [cytosol] + 2 H+ [cytosol]
   Genes: BEE12_RS07365

21. nonpolar-amino-acid-transporting ATPase, EC 3.6.3.22
   H2O [cytosol] + ATP [cytosol] + L-Leucine [extracellular space] => ADP [cytosol] + Phosphate [cytosol] + H+ [cytosol] + L-Leucine [cytosol]
   Genes: BEE12_RS05465 or BEE12_RS05475 or BEE12_RS05470 or BEE12_RS05480 or BEE12_RS05485

22. L-arabinose transport via proton symport
   H+ [extracellular space] + L-Arabinose [extracellular space] <=> H+ [cytosol] + L-Arabinose [cytosol]
   Genes: BEE12_RS05650 and BEE12_RS03340

23. nonpolar-amino-acid-transporting ATPase, EC 3.6.3.22
   H2O [cytosol] + ATP [cytosol] + L-Methionine [extracellular space] => ADP [cytosol] + Phosphate [cytosol] + L-Methionine [cytosol] + H+ [cytosol]
   Genes: BEE12_RS10835 and BEE12_RS19800 and BEE12_RS10830 and BEE12_RS19790 and BEE12_RS20365

24. ATP phosphohydrolase (polar-amino-acid-importing), EC 3.6.3.21
   H2O [cytosol] + ATP [cytosol] + L-Histidine [extracellular space] => ADP [cytosol] + Phosphate [cytosol] + H+ [cytosol] + L-Histidine [cytosol]
   Genes: (BEE12_RS01200 and BEE12_RS09795) or (BEE12_RS13060 and BEE12_RS01195) or (BEE12_RS01185 and BEE12_RS21625 and BEE12_RS13070) or (BEE12_RS01190 and BEE12_RS21620)

25. ethanesulfonate transport via ABC system
   H2O [cytosol] + ATP [cytosol] + ethanesulfonate [extracellular space] => ADP [cytosol] + Phosphate [cytosol] + H+ [cytosol] + ethanesulfonate [cytosol]
   Genes: BEE12_RS13570 and BEE12_RS22940 and BEE12_RS13585 and BEE12_RS22945 and BEE12_RS13575

26. ATP phosphohydrolase (taurine-importing), EC 3.6.3.36, 3.A.1.17.-
   H2O [cytosol] + ATP [cytosol] + Taurine [extracellular space] => ADP [cytosol] + Phosphate [cytosol] + H+ [cytosol] + Taurine [cytosol]
   Genes: (BEE12_RS13570 and BEE12_RS22940 and BEE12_RS13585 and BEE12_RS22945 and BEE12_RS13575) or BEE12_RS05035 or BEE12_RS05040 or BEE12_RS05030

27. 2-dehydro-3-deoxy-D-gluconate transport via proton symport, reversible
   H+ [extracellular space] + 2-keto-3-deoxygluconate [extracellular space] <=> H+ [cytosol] + 2-keto-3-deoxygluconate [cytosol]
   Genes: BEE12_RS17360

28. spermidine transport via ABC system, EC 3.6.3.31
   H2O [cytosol] + ATP [cytosol] + Spermidine [extracellular space] => ADP [cytosol] + Phosphate [cytosol] + H+ [cytosol] + Spermidine [cytosol]
   Genes: BEE12_RS03690 and BEE12_RS13275 and BEE12_RS13280

29. Pantothenate sodium symporter
   PAN [extracellular space] + Na+ [extracellular space] <=> PAN [cytosol] + Na+ [cytosol]
   Genes: BEE12_RS04650

30. D-methionine transport via ABC system, EC 7.4.2.j
   H2O [cytosol] + ATP [cytosol] + D-Methionine [extracellular space] => ADP [cytosol] + Phosphate [cytosol] + H+ [cytosol] + D-Methionine [cytosol]
   Genes: BEE12_RS10835 and BEE12_RS19800 and BEE12_RS10830 and BEE12_RS19790 and BEE12_RS20365

31. L-asparate transport via proton symport (3 H)
   L-Aspartate [extracellular space] + 3 H+ [extracellular space] <=> L-Aspartate [cytosol] + 3 H+ [cytosol]
   Genes: BEE12_RS08945

32. Aspartate transport via proton symport (2 H)
   L-Aspartate [extracellular space] + 2 H+ [extracellular space] <=> L-Aspartate [cytosol] + 2 H+ [cytosol]
   Genes: BEE12_RS07365

33. ATP phosphohydrolase (polar-amino-acid-importing), EC 3.6.3.21
   H2O [cytosol] + ATP [cytosol] + L-Lysine [extracellular space] => ADP [cytosol] + Phosphate [cytosol] + L-Lysine [cytosol] + H+ [cytosol]
   Genes: BEE12_RS17025 and BEE12_RS00405

34. putrescine transport via ABC system, EC 3.6.3.31
   H2O [cytosol] + ATP [cytosol] + Putrescine [extracellular space] => ADP [cytosol] + Phosphate [cytosol] + H+ [cytosol] + Putrescine [cytosol]
   Genes: BEE12_RS13280 and BEE12_RS13275 and BEE12_RS03690

35. D-glucuronate transport via proton symport, reversible, EC 2.A.1.14.-
   H+ [extracellular space] + Glucuronate [extracellular space] <=> H+ [cytosol] + Glucuronate [cytosol]
   Genes: BEE12_RS04120 and BEE12_RS03655

36. 3-phenylpropionate transport via proton symport, reversible
   H+ [extracellular space] + Phenylpropanoate [extracellular space] <=> H+ [cytosol] + Phenylpropanoate [cytosol]
   Genes: BEE12_RS02125

37. L-arabinose transport via ABC system
   H2O [cytosol] + ATP [cytosol] + L-Arabinose [extracellular space] => ADP [cytosol] + Phosphate [cytosol] + H+ [cytosol] + L-Arabinose [cytosol]
   Genes: BEE12_RS20430 or BEE12_RS15915 or BEE12_RS15920 or BEE12_RS15925

38. ATP phosphohydrolase (disaccharide-importing), EC 3.6.3.18
   H2O [cytosol] + ATP [cytosol] + Amylotriose [extracellular space] => ADP [cytosol] + Phosphate [cytosol] + H+ [cytosol] + Amylotriose [cytosol]
   Genes: (BEE12_RS19840 and BEE12_RS23225 and BEE12_RS19370) or (BEE12_RS19340 and BEE12_RS19830 and BEE12_RS19835 and BEE12_RS19820 and BEE12_RS19350 and BEE12_RS19825 and BEE12_RS19345 and BEE12_RS19335)

39. D-galacturonate transport via proton symport, reversible, EC 2.A.1.14.-
   H+ [extracellular space] + D-Galacturonate [extracellular space] <=> H+ [cytosol] + D-Galacturonate [cytosol]
   Genes: BEE12_RS04120 and BEE12_RS03655

40. Fumarate transport via proton symport (2 H)
   2 H+ [extracellular space] + Fumarate [extracellular space] <=> 2 H+ [cytosol] + Fumarate [cytosol]
   Genes: BEE12_RS07365

41. ATP phosphohydrolase (polar-amino-acid-importing), EC 3.6.3.21
   H2O [cytosol] + ATP [cytosol] + L-Aspartate [extracellular space] => ADP [cytosol] + Phosphate [cytosol] + L-Aspartate [cytosol] + H+ [cytosol]
   Genes: BEE12_RS04675 and BEE12_RS12290 and BEE12_RS12295 and BEE12_RS12300 and BEE12_RS04670 and BEE12_RS12305 and BEE12_RS04680

42. Maltose-ABC transport, EC 3.6.3.18, 3.6.3.19, 3.A.1.1.-
   H2O [cytosol] + ATP [cytosol] + Maltose [extracellular space] => ADP [cytosol] + Phosphate [cytosol] + H+ [cytosol] + Maltose [cytosol]
   Genes: (BEE12_RS19840 and BEE12_RS23225 and BEE12_RS19370) or (BEE12_RS19835 and BEE12_RS19335) or BEE12_RS20430 or (BEE12_RS19340 and BEE12_RS19830 and BEE12_RS19820 and BEE12_RS19350 and BEE12_RS19825 and BEE12_RS19345)

43. ATP phosphohydrolase (polar-amino-acid-importing), EC 3.6.3.21
   H2O [cytosol] + ATP [cytosol] + L-Glutamate [extracellular space] => ADP [cytosol] + Phosphate [cytosol] + L-Glutamate [cytosol] + H+ [cytosol]
   Genes: BEE12_RS04675 and BEE12_RS12290 and BEE12_RS12295 and BEE12_RS12300 and BEE12_RS04670 and BEE12_RS12305 and BEE12_RS04680

44. Isethionate transport via ABC system
   H2O [cytosol] + ATP [cytosol] + Isethionate [extracellular space] => ADP [cytosol] + Phosphate [cytosol] + H+ [cytosol] + Isethionate [cytosol]
   Genes: BEE12_RS13570 and BEE12_RS22940 and BEE12_RS13585 and BEE12_RS22945 and BEE12_RS13575

45. butanesulfonate transport via ABC system
   H2O [cytosol] + ATP [cytosol] + butanesulfonate [extracellular space] => ADP [cytosol] + Phosphate [cytosol] + H+ [cytosol] + butanesulfonate [cytosol]
   Genes: BEE12_RS13570 and BEE12_RS22940 and BEE12_RS13585 and BEE12_RS22945 and BEE12_RS13575

46. Glycine betaine transport via ABC system, EC 3.A.1.12.-
   H2O [cytosol] + ATP [cytosol] + BET [extracellular space] => ADP [cytosol] + Phosphate [cytosol] + H+ [cytosol] + BET [cytosol]
   Genes: (BEE12_RS02465 and BEE12_RS16885) or BEE12_RS02475

47. D-galactarte transport via proton symport, reversible, EC 2.A.3.1.-
   H+ [extracellular space] + D-Mucic acid [extracellular space] <=> H+ [cytosol] + D-Mucic acid [cytosol]
   Genes: BEE12_RS02910 and BEE12_RS05810

48. Malate transport via proton symport (2 H)
   2 H+ [extracellular space] + L-Malate [extracellular space] <=> 2 H+ [cytosol] + L-Malate [cytosol]
   Genes: BEE12_RS07365

49. formate transport in via proton symport
   Formate [extracellular space] + H+ [extracellular space] <=> Formate [cytosol] + H+ [cytosol]
   Genes: BEE12_RS01570 and BEE12_RS13435

50. nonpolar-amino-acid-transporting ATPase, EC 3.6.3.22
   H2O [cytosol] + ATP [cytosol] + L-Proline [extracellular space] => ADP [cytosol] + Phosphate [cytosol] + H+ [cytosol] + L-Proline [cytosol]
   Genes: (BEE12_RS02465 and BEE12_RS16885) or BEE12_RS02475

51. manganese transport in via proton symport, EC 2.A.55.-.-
   Mn2+ [extracellular space] + H+ [extracellular space] => Mn2+ [cytosol] + H+ [cytosol]
   Genes: BEE12_RS01550

52. ATP phosphohydrolase (polar-amino-acid-importing), EC 3.6.3.21, 3.A.1.3.-
   H2O [cytosol] + ATP [cytosol] + L-Arginine [extracellular space] => ADP [cytosol] + Phosphate [cytosol] + L-Arginine [cytosol] + H+ [cytosol]
   Genes: BEE12_RS13305 or BEE12_RS13295 or BEE12_RS13315 or BEE12_RS13300

53. arginine/ornithine antiporter
   L-Arginine [extracellular space] + Ornithine [cytosol] <=> L-Arginine [cytosol] + Ornithine [extracellular space]
   Genes: BEE12_RS17095

54. ornithine transport via ABC system, EC 3.6.3.21
   H2O [cytosol] + ATP [cytosol] + Ornithine [extracellular space] => ADP [cytosol] + Phosphate [cytosol] + Ornithine [cytosol] + H+ [cytosol]
   Genes: BEE12_RS17025 and BEE12_RS00405

55. monosaccharide-transporting ATPase, EC 3.6.3.17
   H2O [cytosol] + ATP [cytosol] + D-Ribose [extracellular space] => ADP [cytosol] + Phosphate [cytosol] + H+ [cytosol] + D-Ribose [cytosol]
   Genes: BEE12_RS19155 and BEE12_RS14555 and BEE12_RS06685 and BEE12_RS06695 and BEE12_RS19150 and BEE12_RS06690 and BEE12_RS15185 and BEE12_RS16630 and BEE12_RS06700 and BEE12_RS14550 and BEE12_RS11075 and BEE12_RS16625 and BEE12_RS15190 and BEE12_RS19160 and BEE12_RS15175 and BEE12_RS11080 and BEE12_RS14540

56. sulfoacetate transport via ABC system
   H2O [cytosol] + ATP [cytosol] + Sulfoacetate [extracellular space] => ADP [cytosol] + Phosphate [cytosol] + H+ [cytosol] + Sulfoacetate [cytosol]
   Genes: BEE12_RS13570 and BEE12_RS22940 and BEE12_RS13585 and BEE12_RS22945 and BEE12_RS13575

57. maltohexaose transport via ABC system
   H2O [cytosol] + ATP [cytosol] + Maltohexaose [extracellular space] => ADP [cytosol] + Phosphate [cytosol] + H+ [cytosol] + Maltohexaose [cytosol]
   Genes: (BEE12_RS19840 and BEE12_RS23225 and BEE12_RS19370) or (BEE12_RS19345 and BEE12_RS19825) or (BEE12_RS19350 and BEE12_RS19820) or (BEE12_RS19835 and BEE12_RS19335) or (BEE12_RS19830 and BEE12_RS19340)

58. Cyanate transport via proton symport
   H+ [extracellular space] + Cyanate [extracellular space] <=> H+ [cytosol] + Cyanate [cytosol]
   Genes: BEE12_RS21335 and BEE12_RS11195

59. nonpolar-amino-acid-transporting ATPase, EC 3.6.3.22
   H2O [cytosol] + ATP [cytosol] + L-Isoleucine [extracellular space] => ADP [cytosol] + Phosphate [cytosol] + H+ [cytosol] + L-Isoleucine [cytosol]
   Genes: BEE12_RS05465 or BEE12_RS05475 or BEE12_RS05470 or BEE12_RS05480

60. methanesulfonate transport via ABC system
   H2O [cytosol] + ATP [cytosol] + methanesulfonate [extracellular space] => ADP [cytosol] + Phosphate [cytosol] + H+ [cytosol] + methanesulfonate [cytosol]
   Genes: BEE12_RS13570 and BEE12_RS22940 and BEE12_RS13585 and BEE12_RS22945 and BEE12_RS13575

61. ATP phosphohydrolase (polar-amino-acid-importing), EC 3.6.3.21, 7.4.2.1
   H2O [cytosol] + ATP [cytosol] + L-Glutamine [extracellular space] => ADP [cytosol] + Phosphate [cytosol] + L-Glutamine [cytosol] + H+ [cytosol]
   Genes: BEE12_RS13100

62. nonpolar-amino-acid-transporting ATPase, EC 3.6.3.22
   H2O [cytosol] + ATP [cytosol] + L-Valine [extracellular space] => ADP [cytosol] + Phosphate [cytosol] + H+ [cytosol] + L-Valine [cytosol]
   Genes: BEE12_RS05465 or BEE12_RS05475 or BEE12_RS05470 or BEE12_RS05480

63. L-rhamnose transport via proton symport
   H+ [extracellular space] + L-Rhamnose [extracellular space] <=> H+ [cytosol] + L-Rhamnose [cytosol]
   Genes: BEE12_RS16980

64. thiamine transport via ABC system, EC 7.6.2.p
   H2O [cytosol] + ATP [cytosol] + Thiamin [extracellular space] => ADP [cytosol] + Phosphate [cytosol] + H+ [cytosol] + Thiamin [cytosol]
   Genes: BEE12_RS10235 and BEE12_RS10230 and BEE12_RS08030 and BEE12_RS10240

65. D-Glucose-ABC transport, EC 7.5.2.-
   H2O [cytosol] + ATP [cytosol] + D-Glucose [extracellular space] => ADP [cytosol] + Phosphate [cytosol] + D-Glucose [cytosol] + H+ [cytosol]
   Genes: BEE12_RS20430

Subsystem: Transport, Inner Membrane